Transport, Inner Membrane in Novosphingobium barchaimii NS277
Subsystem of EMBL GEMs Novosphingobium barchaimii NS277, a genome-scale metabolic model of Novosphingobium barchaimii NS277. It holds 102 reactions and 25 genes.
The model file names no subsystems; reactions are grouped by the subsystem or pathway that their identifiers have in BiGG, VMH, KEGG or MetaCyc, so a group may be only a fragment of its pathway.

1. 2-Acyl-sn-glycero-3-phosphoethanolamine (n-C12:0) transporter via facilitated diffusion (periplasm) (2AGPE120tipp)
   2-Acyl-sn-glycero-3-phosphoethanolamine (n-C12:0) [periplasm] → 2-Acyl-sn-glycero-3-phosphoethanolamine (n-C12:0) [cytosol]

2. 2-Acyl-sn-glycero-3-phosphoethanolamine (n-C14:0) transporter via facilitated diffusion (periplasm) (2AGPE140tipp)
   2-Acyl-sn-glycero-3-phosphoethanolamine (n-C14:0) [periplasm] → 2-Acyl-sn-glycero-3-phosphoethanolamine (n-C14:0) [cytosol]

3. 2-Acyl-sn-glycero-3-phosphoethanolamine (n-C14:1) transporter via facilitated diffusion (periplasm) (2AGPE141tipp)
   2-Acyl-sn-glycero-3-phosphoethanolamine (n-C14:1) [periplasm] → 2-Acyl-sn-glycero-3-phosphoethanolamine (n-C14:1) [cytosol]

4. 2-Acyl-sn-glycero-3-phosphoethanolamine (n-C16:0) transporter via facilitated diffusion (periplasm) (2AGPE160tipp)
   2-Acyl-sn-glycero-3-phosphoethanolamine (n-C16:0) [periplasm] → 2-Acyl-sn-glycero-3-phosphoethanolamine (n-C16:0) [cytosol]

5. 2-Acyl-sn-glycero-3-phosphoethanolamine (n-C16:1) transporter via facilitated diffusion (periplasm) (2AGPE161tipp)
   2-Acyl-sn-glycero-3-phosphoethanolamine (n-C16:1) [periplasm] → 2-Acyl-sn-glycero-3-phosphoethanolamine (n-C16:1) [cytosol]

6. 2-Acyl-sn-glycero-3-phosphoethanolamine (n-C18:0) transporter via facilitated diffusion (periplasm) (2AGPE180tipp)
   2-Acyl-sn-glycero-3-phosphoethanolamine (n-C18:0) [periplasm] → 2-Acyl-sn-glycero-3-phosphoethanolamine (n-C18:0) [cytosol]

7. 2-Acyl-sn-glycero-3-phosphoethanolamine (n-C18:1) transporter via facilitated diffusion (periplasm) (2AGPE181tipp)
   2-Acyl-sn-glycero-3-phosphoethanolamine (n-C18:1) [periplasm] → 2-Acyl-sn-glycero-3-phosphoethanolamine (n-C18:1) [cytosol]

8. 2-Acyl-sn-glycero-3-phosphoglycerol (n-C12:0) transporter via facilitated diffusion (periplasm) (2AGPG120tipp)
   2-Acyl-sn-glycero-3-phosphoglycerol (n-C12:0) [periplasm] → 2-Acyl-sn-glycero-3-phosphoglycerol (n-C12:0) [cytosol]

9. 2-Acyl-sn-glycero-3-phosphoglycerol (n-C14:0) transporter via facilitated diffusion (periplasm) (2AGPG140tipp)
   2-Acyl-sn-glycero-3-phosphoglycerol (n-C14:0) [periplasm] → 2-Acyl-sn-glycero-3-phosphoglycerol (n-C14:0) [cytosol]

10. 2-Acyl-sn-glycero-3-phosphoglycerol (n-C14:1) transporter via facilitated diffusion (periplasm) (2AGPG141tipp)
   2-Acyl-sn-glycero-3-phosphoglycerol (n-C14:1) [periplasm] → 2-Acyl-sn-glycero-3-phosphoglycerol (n-C14:1) [cytosol]

11. 2-Acyl-sn-glycero-3-phosphoglycerol (n-C16:0) transporter via facilitated diffusion (periplasm) (2AGPG160tipp)
   2-Acyl-sn-glycero-3-phosphoglycerol (n-C16:0) [periplasm] → 2-Acyl-sn-glycero-3-phosphoglycerol (n-C16:0) [cytosol]

12. 2-Acyl-sn-glycero-3-phosphoglycerol (n-C16:1) transporter via facilitated diffusion (periplasm) (2AGPG161tipp)
   2-Acyl-sn-glycero-3-phosphoglycerol (n-C16:1) [periplasm] → 2-Acyl-sn-glycero-3-phosphoglycerol (n-C16:1) [cytosol]

13. 2-Acyl-sn-glycero-3-phosphoglycerol (n-C18:0) transporter via facilitated diffusion (periplasm) (2AGPG180tipp)
   2-Acyl-sn-glycero-3-phosphoglycerol (n-C18:0) [periplasm] → 2-Acyl-sn-glycero-3-phosphoglycerol (n-C18:0) [cytosol]

14. 2-Acyl-sn-glycero-3-phosphoglycerol (n-C18:1) transporter via facilitated diffusion (periplasm) (2AGPG181tipp)
   2-Acyl-sn-glycero-3-phosphoglycerol (n-C18:1) [periplasm] → 2-Acyl-sn-glycero-3-phosphoglycerol (n-C18:1) [cytosol]

15. 2DHGLCNkt tpp (2DHGLCNkt_tpp)
   H+ [periplasm] + 2-Dehydro-D-gluconate [periplasm] → H+ [cytosol] + 2-Dehydro-D-gluconate [cytosol]

16. 4 hydroxyphenylacetate transport in via proton symport periplasm (4HOXPACt2pp)
   H+ [periplasm] + 4-Hydroxyphenylacetate [periplasm] → H+ [cytosol] + 4-Hydroxyphenylacetate [cytosol]
   Genes: WP_082667981.1

17. Acetate reversible transport via proton symport (periplasm) (ACt2rpp)
   Acetate [periplasm] + H+ [periplasm] ⇌ Acetate [cytosol] + H+ [cytosol]
   Genes: WP_058735669.1

18. 2-oxoglutarate reversible transport via symport (periplasm) (AKGt2rpp)
   2-Oxoglutarate [periplasm] + H+ [periplasm] ⇌ 2-Oxoglutarate [cytosol] + H+ [cytosol]
   Genes: WP_058737048.1

19. Arsenite efflux via ATP hydrolysis (periplasm) (ASO3t8pp), EC 3.6.3.16
   Arsenite [cytosol] + ATP [cytosol] + H2O [cytosol] → ADP [cytosol] + H+ [cytosol] + Phosphate [cytosol] + Arsenite [periplasm]
   Genes: WP_058737206.1

20. Arsenate reversible transport via symport (periplasm) (ASO4rt2rpp)
   H+ [periplasm] + Arsenate [periplasm] ⇌ Arsenate [cytosol] + H+ [cytosol]
   Genes: WP_058736851.1

21. Aspartate transport via proton symport (2 H) (periplasm) (ASPt2_2pp)
   L-Aspartate [periplasm] + 2 H+ [periplasm] → L-Aspartate [cytosol] + 2 H+ [cytosol]
   Genes: WP_058735669.1

22. L-aspartate transport in via proton symport (periplasm) (ASPt2pp)
   L-Aspartate [periplasm] + H+ [periplasm] → L-Aspartate [cytosol] + H+ [cytosol]
   Genes: WP_058737018.1

23. Butanesulfonate transport via ABC system (periplasm) (BUTSO3abcpp)
   ATP [cytosol] + H2O [cytosol] + Butanesulfonate [periplasm] → ADP [cytosol] + Butanesulfonate [cytosol] + H+ [cytosol] + Phosphate [cytosol]
   Genes: WP_058737278.1 and WP_058737279.1 and WP_058737284.1

24. Benzyl alcohol transport in via proton symport (periplasm) (BZALCt2pp)
   H+ [periplasm] + Benzyl alcohol [periplasm] → H+ [cytosol] + Benzyl alcohol [cytosol]

25. Benzoate transport in via proton symport (periplasm) (BZt1pp)
   H+ [periplasm] + Benzoate [periplasm] → H+ [cytosol] + Benzoate [cytosol]
   Genes: WP_058735669.1 or WP_058736007.1

26. CO2 transporter via diffusion (periplasm) (CO2tpp)
   CO2 [periplasm] ⇌ CO2 [cytosol]
   Genes: none (spontaneous)

27. P-cresol transport out via proton antiport (periplasm) (CRESt2ipp)
   P-Cresol [cytosol] + H+ [periplasm] → H+ [cytosol] + P-Cresol [periplasm]

28. D-alanine transport in via proton symport (periplasm) (DALAt2pp)
   D-Alanine [periplasm] + H+ [periplasm] → D-Alanine [cytosol] + H+ [cytosol]

29. D-lactate transport via proton symport (periplasm) (D_LACt2pp)
   H+ [periplasm] + D-Lactate [periplasm] ⇌ H+ [cytosol] + D-Lactate [cytosol]
   Genes: WP_058736687.1

30. Ethanesulfonate transport via ABC system (periplasm) (ETHSO3abcpp)
   ATP [cytosol] + H2O [cytosol] + Ethanesulfonate [periplasm] → ADP [cytosol] + Ethanesulfonate [cytosol] + H+ [cytosol] + Phosphate [cytosol]
   Genes: WP_058737278.1 and WP_058737279.1 and WP_058737284.1

31. Ethanol reversible transport via diffusion (periplasm) (ETOHtrpp)
   Ethanol [periplasm] ⇌ Ethanol [cytosol]
   Genes: none (spontaneous)

32. Fatty-acid--CoA ligase (isobutanoate transport via vectoral Co-A coupling) (FACOAL40It2pp)
   ATP [cytosol] + Coenzyme A [cytosol] + H+ [periplasm] + Isobutyrate [periplasm] → AMP [cytosol] + H+ [cytosol] + Diphosphate [cytosol] + Isobutyryl-CoA [cytosol]
   Genes: WP_058736116.1

33. Fatty-acid--CoA ligase (butanoate transport via vectoral Co-A coupling) (FACOAL40t2pp)
   ATP [cytosol] + Coenzyme A [cytosol] + Butyrate (n-C4:0) [periplasm] + H+ [periplasm] → AMP [cytosol] + Butanoyl-CoA [cytosol] + H+ [cytosol] + Diphosphate [cytosol]
   Genes: WP_058736116.1

34. Fatty-acid--CoA ligase (isovalerate transport via vectoral Co-A coupling) (FACOAL50It2pp)
   ATP [cytosol] + Coenzyme A [cytosol] + H+ [periplasm] + 3-Methylbutanoic acid [periplasm] → AMP [cytosol] + H+ [cytosol] + Diphosphate [cytosol] + Isovaleryl-CoA [cytosol]
   Genes: WP_058736116.1

35. Iron (II) transport via ABC system (GTP) (periplasm) (FE2Gabcpp)
   GTP [cytosol] + H2O [cytosol] + Fe2+ [periplasm] → Fe2+ [cytosol] + GDP [cytosol] + H+ [cytosol] + Phosphate [cytosol]
   Genes: WP_058737654.1

36. Iron (III) transport via ABC system (GTP) (periplasm) (FE3Gabcpp)
   GTP [cytosol] + H2O [cytosol] + Fe3+ [periplasm] → Fe3+ [cytosol] + GDP [cytosol] + H+ [cytosol] + Phosphate [cytosol]
   Genes: WP_058737654.1

37. Fumarate transport via proton symport (2 H) (periplasm) (FUMt2_2pp)
   Fumarate [periplasm] + 2 H+ [periplasm] → Fumarate [cytosol] + 2 H+ [cytosol]
   Genes: WP_058735669.1

38. Succinate:fumarate antiporter (periplasm) (SUCFUMtpp)
   Succinate [cytosol] + Fumarate [periplasm] ⇌ Fumarate [cytosol] + Succinate [periplasm]

39. Succinate transport via proton symport (2 H) (periplasm) (SUCCt2_2pp)
   2 H+ [periplasm] + Succinate [periplasm] → 2 H+ [cytosol] + Succinate [cytosol]
   Genes: WP_058735669.1

40. Succinate transport out via proton antiport (periplasm) (SUCCt3pp)
   Succinate [cytosol] + H+ [periplasm] → H+ [cytosol] + Succinate [periplasm]

41. D-galacturonate transport via proton symport, reversible (periplasm) (GALURt2rpp)
   D-Galacturonate [periplasm] + H+ [periplasm] ⇌ D-Galacturonate [cytosol] + H+ [cytosol]
   Genes: WP_058736934.1

42. D-glucuronate transport via proton symport, reversible (periplasm) (GLCURt2rpp)
   D-Glucuronate [periplasm] + H+ [periplasm] ⇌ D-Glucuronate [cytosol] + H+ [cytosol]
   Genes: WP_058736934.1

43. L-glutamate transport via proton symport, reversible (periplasm) (GLUt2rpp)
   L-Glutamate [periplasm] + H+ [periplasm] ⇌ L-Glutamate [cytosol] + H+ [cytosol]
   Genes: WP_058737018.1

44. Glycolate transport via proton symport, reversible (periplasm) (GLYCLTt2rpp)
   Glycolate [periplasm] + H+ [periplasm] ⇌ Glycolate [cytosol] + H+ [cytosol]
   Genes: WP_058736687.1

45. Glycerol transport via channel (periplasm) (GLYCtpp)
   Glycerol [cytosol] ⇌ Glycerol [periplasm]
   Genes: none (spontaneous)

46. Glutathione export via ABC system (cytoplasm to periplasm) (GTHRDabc2pp)
   ATP [cytosol] + Reduced glutathione [cytosol] + H2O [cytosol] → ADP [cytosol] + H+ [cytosol] + Phosphate [cytosol] + Reduced glutathione [periplasm]

47. H2O transport via diffusion (periplasm) (H2Otpp)
   H2O [periplasm] ⇌ H2O [cytosol]
   Genes: none (spontaneous)

48. Hexanoate transport via proton symport, reversible (periplasm) (HEXt2rpp)
   H+ [periplasm] + Hexanoate (n-C6:0) [periplasm] ⇌ H+ [cytosol] + Hexanoate (n-C6:0) [cytosol]

49. Isethionate transport via ABC system (periplasm) (ISETACabcpp)
   ATP [cytosol] + H2O [cytosol] + Isethionic acid [periplasm] → ADP [cytosol] + H+ [cytosol] + Isethionic acid [cytosol] + Phosphate [cytosol]
   Genes: WP_058737278.1 and WP_058737279.1 and WP_058737284.1

50. L-leucine reversible transport via proton symport (periplasm) (LEUt2rpp)
   H+ [periplasm] + L-Leucine [periplasm] ⇌ H+ [cytosol] + L-Leucine [cytosol]

51. L-lactate reversible transport via proton symport (periplasm) (L_LACt2rpp)
   H+ [periplasm] + L-Lactate [periplasm] ⇌ H+ [cytosol] + L-Lactate [cytosol]
   Genes: WP_058736687.1

52. D-Malate transport via proton symport (2 H) (periplasm) (MALDt2_2pp)
   2 H+ [periplasm] + D-Malate [periplasm] → 2 H+ [cytosol] + D-Malate [cytosol]
   Genes: WP_058735669.1

53. Malate transport via proton symport (2 H) (periplasm) (MALt2_2pp)
   2 H+ [periplasm] + L-Malate [periplasm] → 2 H+ [cytosol] + L-Malate [cytosol]
   Genes: WP_058735669.1

54. Melibiose transport in via symport (periplasm) (MELIBt2pp)
   H+ [periplasm] + Melibiose [periplasm] → H+ [cytosol] + Melibiose [cytosol]
   Genes: WP_058736663.1

55. Methanol reversible transport via diffusion (periplasm) (MEOHtrpp)
   Methanol [periplasm] ⇌ Methanol [cytosol]
   Genes: none (spontaneous)

56. Methanesulfonate transport via ABC system (periplasm) (MSO3abcpp)
   ATP [cytosol] + H2O [cytosol] + Methanesulfonate [periplasm] → ADP [cytosol] + H+ [cytosol] + Methanesulfonate [cytosol] + Phosphate [cytosol]
   Genes: WP_058737278.1 and WP_058737279.1 and WP_058737284.1

57. Oxaloacetate transport via proton symport 2 H  periplasm (OAAt2_2pp)
   2 H+ [periplasm] + Oxaloacetate [periplasm] → 2 H+ [cytosol] + Oxaloacetate [cytosol]
   Genes: WP_058735669.1

58. Orotate transport via proton symport (2 H) (periplasm) (OROTt2_2pp)
   2 H+ [periplasm] + Orotate [periplasm] → 2 H+ [cytosol] + Orotate [cytosol]
   Genes: WP_058735669.1

59. Oxalate:Formate antiporter (periplasm) (OXFOt4pp)
   Formate [cytosol] + Oxalate [periplasm] ⇌ Oxalate [cytosol] + Formate [periplasm]

60. Phosphatidate transport via ABC system (n-C12:0, periplasm) (PA120abcpp)
   ATP [cytosol] + H2O [cytosol] + 1,2-didodecanoyl-sn-glycerol 3-phosphate [cytosol] → ADP [cytosol] + H+ [cytosol] + Phosphate [cytosol] + 1,2-didodecanoyl-sn-glycerol 3-phosphate [periplasm]
   Genes: WP_058735111.1

61. Phosphatidate transport via ABC system (n-C14:0, periplasm) (PA140abcpp)
   ATP [cytosol] + H2O [cytosol] + 1,2-ditetradecanoyl-sn-glycerol 3-phosphate [cytosol] → ADP [cytosol] + H+ [cytosol] + Phosphate [cytosol] + 1,2-ditetradecanoyl-sn-glycerol 3-phosphate [periplasm]
   Genes: WP_058735111.1

62. Phosphatidate transport via ABC system (n-C14:1, periplasm) (PA141abcpp)
   ATP [cytosol] + H2O [cytosol] + 1,2-ditetradec-7-enoyl-sn-glycerol 3-phosphate [cytosol] → ADP [cytosol] + H+ [cytosol] + Phosphate [cytosol] + 1,2-ditetradec-7-enoyl-sn-glycerol 3-phosphate [periplasm]
   Genes: WP_058735111.1

63. Phosphatidate transport via ABC system (n-C16:0, periplasm) (PA160abcpp)
   ATP [cytosol] + H2O [cytosol] + 1,2-dihexadecanoyl-sn-glycerol 3-phosphate [cytosol] → ADP [cytosol] + H+ [cytosol] + Phosphate [cytosol] + 1,2-dihexadecanoyl-sn-glycerol 3-phosphate [periplasm]
   Genes: WP_058735111.1

64. Phosphatidate transport via ABC system (n-C16:1, periplasm) (PA161abcpp)
   ATP [cytosol] + H2O [cytosol] + 1,2-dihexadec-9-enoyl-sn-glycerol 3-phosphate [cytosol] → ADP [cytosol] + H+ [cytosol] + Phosphate [cytosol] + 1,2-dihexadec-9-enoyl-sn-glycerol 3-phosphate [periplasm]
   Genes: WP_058735111.1

65. Phosphatidate transport via ABC system (n-C18:0, periplasm) (PA180abcpp)
   ATP [cytosol] + H2O [cytosol] + 1,2-dioctadecanoyl-sn-glycerol 3-phosphate [cytosol] → ADP [cytosol] + H+ [cytosol] + Phosphate [cytosol] + 1,2-dioctadecanoyl-sn-glycerol 3-phosphate [periplasm]
   Genes: WP_058735111.1

66. Phosphatidate transport via ABC system (n-C18:1, periplasm) (PA181abcpp)
   ATP [cytosol] + H2O [cytosol] + 1,2-dioctadec-11-enoyl-sn-glycerol 3-phosphate [cytosol] → ADP [cytosol] + H+ [cytosol] + Phosphate [cytosol] + 1,2-dioctadec-11-enoyl-sn-glycerol 3-phosphate [periplasm]
   Genes: WP_058735111.1

67. Phosphatidylethanolamine transport via ABC system (n-C12:0, periplasm) (PE120abcpp)
   ATP [cytosol] + H2O [cytosol] + Phosphatidylethanolamine (didodecanoyl, n-C12:0) [cytosol] → ADP [cytosol] + H+ [cytosol] + Phosphate [cytosol] + Phosphatidylethanolamine (didodecanoyl, n-C12:0) [periplasm]
   Genes: WP_058735111.1 or WP_058736578.1

68. Phosphatidylethanolamine transport via ABC system (n-C14:0, periplasm) (PE140abcpp)
   ATP [cytosol] + H2O [cytosol] + Phosphatidylethanolamine (ditetradecanoyl, n-C14:0) [cytosol] → ADP [cytosol] + H+ [cytosol] + Phosphate [cytosol] + Phosphatidylethanolamine (ditetradecanoyl, n-C14:0) [periplasm]
   Genes: WP_058735111.1

69. Phosphatidylethanolamine transport via ABC system (n-C14:1, periplasm) (PE141abcpp)
   ATP [cytosol] + H2O [cytosol] + Phosphatidylethanolamine (ditetradec-7-enoyl, n-C14:1) [cytosol] → ADP [cytosol] + H+ [cytosol] + Phosphate [cytosol] + Phosphatidylethanolamine (ditetradec-7-enoyl, n-C14:1) [periplasm]
   Genes: WP_058735111.1

70. Phosphatidylethanolamine transport via ABC system (n-C16:0, periplasm) (PE160abcpp)
   ATP [cytosol] + H2O [cytosol] + Phosphatidylethanolamine (dihexadecanoyl, n-C16:0) [cytosol] → ADP [cytosol] + H+ [cytosol] + Phosphate [cytosol] + Phosphatidylethanolamine (dihexadecanoyl, n-C16:0) [periplasm]
   Genes: WP_058735111.1 or WP_058736578.1

71. Phosphatidylethanolamine transport via ABC system (n-C16:1, periplasm) (PE161abcpp)
   ATP [cytosol] + H2O [cytosol] + Phosphatidylethanolamine (dihexadec-9enoyl, n-C16:1) [cytosol] → ADP [cytosol] + H+ [cytosol] + Phosphate [cytosol] + Phosphatidylethanolamine (dihexadec-9enoyl, n-C16:1) [periplasm]
   Genes: WP_058735111.1 or WP_058736578.1

72. Phosphatidylethanolamine transport via ABC system (n-C18:0, periplasm) (PE180abcpp)
   ATP [cytosol] + H2O [cytosol] + Phosphatidylethanolamine (dioctadecanoyl, n-C18:0) [cytosol] → ADP [cytosol] + H+ [cytosol] + Phosphate [cytosol] + Phosphatidylethanolamine (dioctadecanoyl, n-C18:0) [periplasm]
   Genes: WP_058735111.1 or WP_058736578.1

73. Phosphatidylethanolamine transport via ABC system (n-C18:1, periplasm) (PE181abcpp)
   ATP [cytosol] + H2O [cytosol] + Phosphatidylethanolamine (dioctadec-11-enoyl, n-C18:1) [cytosol] → ADP [cytosol] + H+ [cytosol] + Phosphate [cytosol] + Phosphatidylethanolamine (dioctadec-11-enoyl, n-C18:1) [periplasm]
   Genes: WP_058735111.1 or WP_058736578.1

74. Phosphatidylglycerol transport via ABC system (n-C12:0, periplasm) (PG120abcpp)
   ATP [cytosol] + H2O [cytosol] + Phosphatidylglycerol (didodecanoyl, n-C12:0) [cytosol] → ADP [cytosol] + H+ [cytosol] + Phosphate [cytosol] + Phosphatidylglycerol (didodecanoyl, n-C12:0) [periplasm]
   Genes: WP_058735111.1

75. Phosphatidylglycerol transport via ABC system (n-C14:0, periplasm) (PG140abcpp)
   ATP [cytosol] + H2O [cytosol] + Phosphatidylglycerol (ditetradecanoyl, n-C14:0) [cytosol] → ADP [cytosol] + H+ [cytosol] + Phosphate [cytosol] + Phosphatidylglycerol (ditetradecanoyl, n-C14:0) [periplasm]
   Genes: WP_058735111.1

76. Phosphatidylglycerol transport via ABC system (n-C14:1, periplasm) (PG141abcpp)
   ATP [cytosol] + H2O [cytosol] + Phosphatidylglycerol (ditetradec-7-enoyl, n-C14:1) [cytosol] → ADP [cytosol] + H+ [cytosol] + Phosphate [cytosol] + Phosphatidylglycerol (ditetradec-7-enoyl, n-C14:1) [periplasm]
   Genes: WP_058735111.1

77. Phosphatidylglycerol transport via ABC system (n-C16:0, periplasm) (PG160abcpp)
   ATP [cytosol] + H2O [cytosol] + Phosphatidylglycerol (dihexadecanoyl, n-C16:0) [cytosol] → ADP [cytosol] + H+ [cytosol] + Phosphate [cytosol] + Phosphatidylglycerol (dihexadecanoyl, n-C16:0) [periplasm]
   Genes: WP_058735111.1

78. Phosphatidylglycerol transport via ABC system (n-C16:1, periplasm) (PG161abcpp)
   ATP [cytosol] + H2O [cytosol] + Phosphatidylglycerol (dihexadec-9-enoyl, n-C16:1) [cytosol] → ADP [cytosol] + H+ [cytosol] + Phosphate [cytosol] + Phosphatidylglycerol (dihexadec-9-enoyl, n-C16:1) [periplasm]
   Genes: WP_058735111.1

79. Phosphatidylglycerol transport via ABC system (n-C18:0, periplasm) (PG180abcpp)
   ATP [cytosol] + H2O [cytosol] + Phosphatidylglycerol (dioctadecanoyl, n-C18:0) [cytosol] → ADP [cytosol] + H+ [cytosol] + Phosphate [cytosol] + Phosphatidylglycerol (dioctadecanoyl, n-C18:0) [periplasm]
   Genes: WP_058735111.1

80. Phosphatidylglycerol transport via ABC system (n-C18:1, periplasm) (PG181abcpp)
   ATP [cytosol] + H2O [cytosol] + Phosphatidylglycerol (dioctadec-11-enoyl, n-C18:1) [cytosol] → ADP [cytosol] + H+ [cytosol] + Phosphate [cytosol] + Phosphatidylglycerol (dioctadec-11-enoyl, n-C18:1) [periplasm]
   Genes: WP_058735111.1

81. Phosphatidylglycerophosphate transport via ABC system (n-C12:0, periplasm) (PGP120abcpp)
   ATP [cytosol] + H2O [cytosol] + Phosphatidylglycerophosphate (didodecanoyl, n-C12:0) [cytosol] → ADP [cytosol] + H+ [cytosol] + Phosphate [cytosol] + Phosphatidylglycerophosphate (didodecanoyl, n-C12:0) [periplasm]
   Genes: WP_058735111.1 or WP_058736578.1

82. Phosphatidylglycerophosphate transport via ABC system (n-C14:0, periplasm) (PGP140abcpp)
   ATP [cytosol] + H2O [cytosol] + Phosphatidylglycerophosphate (ditetradecanoyl, n-C14:0) [cytosol] → ADP [cytosol] + H+ [cytosol] + Phosphate [cytosol] + Phosphatidylglycerophosphate (ditetradecanoyl, n-C14:0) [periplasm]
   Genes: WP_058735111.1

83. Phosphatidylglycerophosphate transport via ABC system (n-C14:1, periplasm) (PGP141abcpp)
   ATP [cytosol] + H2O [cytosol] + Phosphatidylglycerophosphate (ditetradec-7-enoyl, n-C14:1) [cytosol] → ADP [cytosol] + H+ [cytosol] + Phosphate [cytosol] + Phosphatidylglycerophosphate (ditetradec-7-enoyl, n-C14:1) [periplasm]
   Genes: WP_058735111.1

84. Phosphatidylglycerophosphate transport via ABC system (n-C16:0, periplasm) (PGP160abcpp)
   ATP [cytosol] + H2O [cytosol] + Phosphatidylglycerophosphate (dihexadecanoyl, n-C16:0) [cytosol] → ADP [cytosol] + H+ [cytosol] + Phosphate [cytosol] + Phosphatidylglycerophosphate (dihexadecanoyl, n-C16:0) [periplasm]
   Genes: WP_058735111.1 or WP_058736578.1

85. Phosphatidylglycerophosphate transport via ABC system (n-C16:1, periplasm) (PGP161abcpp)
   ATP [cytosol] + H2O [cytosol] + Phosphatidylglycerophosphate (dihexadec-9-enoyl, n-C16:1) [cytosol] → ADP [cytosol] + H+ [cytosol] + Phosphate [cytosol] + Phosphatidylglycerophosphate (dihexadec-9-enoyl, n-C16:1) [periplasm]
   Genes: WP_058735111.1 or WP_058736578.1

86. Phosphatidylglycerophosphate transport via ABC system (n-C18:0, periplasm) (PGP180abcpp)
   ATP [cytosol] + H2O [cytosol] + Phosphatidylglycerophosphate (dioctadecanoyl, n-C18:0) [cytosol] → ADP [cytosol] + H+ [cytosol] + Phosphate [cytosol] + Phosphatidylglycerophosphate (dioctadecanoyl, n-C18:0) [periplasm]
   Genes: WP_058735111.1 or WP_058736578.1

87. Phosphatidylglycerophosphate transport via ABC system (n-C18:1, periplasm) (PGP181abcpp)
   ATP [cytosol] + H2O [cytosol] + Phosphatidylglycerophosphate (dioctadec-11-enoyl, n-C18:1) [cytosol] → ADP [cytosol] + H+ [cytosol] + Phosphate [cytosol] + Phosphatidylglycerophosphate (dioctadec-11-enoyl, n-C18:1) [periplasm]
   Genes: WP_058735111.1 or WP_058736578.1

88. Inorganic diphosphatase (one proton translocation) (periplasm) (PPA_1pp), EC 3.6.1.1
   H2O [cytosol] + Diphosphate [cytosol] → 2 Phosphate [cytosol] + H+ [periplasm]
   Genes: WP_058735473.1

89. Na+/Propionate symporter (periplasm) (PPAt4pp)
   Sodium [periplasm] + Propionate (n-C3:0) [periplasm] → Sodium [cytosol] + Propionate (n-C3:0) [cytosol]

90. L-Prolinylglycine (Pro-Gly) transport via ABC system (periplasm) (PROGLYabcpp)
   ATP [cytosol] + H2O [cytosol] + L-Prolinylglycine [periplasm] → ADP [cytosol] + H+ [cytosol] + Phosphate [cytosol] + L-Prolinylglycine [cytosol]

91. Putrescine transport via ABC system (periplasm) (PTRCabcpp), EC 3.6.3.31
   ATP [cytosol] + H2O [cytosol] + Putrescine [periplasm] → ADP [cytosol] + H+ [cytosol] + Phosphate [cytosol] + Putrescine [cytosol]
   Genes: WP_058738059.1

92. Salmochelin S4 transport via ABC system periplasm (SALCHS4abcpp)
   ATP [cytosol] + H2O [cytosol] + Salmochelin-S4 [cytosol] → ADP [cytosol] + H+ [cytosol] + Phosphate [cytosol] + Salmochelin-S4 [periplasm]
   Genes: WP_058735779.1

93. Shikimate transport in via proton symport (periplasm) (SKMt2pp)
   H+ [periplasm] + Shikimate [periplasm] → H+ [cytosol] + Shikimate [cytosol]
   Genes: WP_058735628.1

94. Sulfoacetate transport via ABC system (periplasm) (SULFACabcpp)
   ATP [cytosol] + H2O [cytosol] + Sulfoacetate [periplasm] → ADP [cytosol] + H+ [cytosol] + Phosphate [cytosol] + Sulfoacetate [cytosol]
   Genes: WP_058737278.1 and WP_058737279.1 and WP_058737284.1

95. Taurine transport via ABC system (periplasm) (TAURabcpp), EC 3.6.3.36
   ATP [cytosol] + H2O [cytosol] + Taurine [periplasm] → ADP [cytosol] + H+ [cytosol] + Phosphate [cytosol] + Taurine [cytosol]
   Genes: WP_058737278.1 and WP_058737279.1 and WP_058737284.1

96. Thymidine transport in via proton symport (periplasm) (THMDt2pp)
   H+ [periplasm] + Thymidine [periplasm] ⇌ H+ [cytosol] + Thymidine [cytosol]

97. UHBZ1t LPAREN pp RPAREN (UHBZ1t_pp)
   H+ [periplasm] + 4-Hydroxybenzoate [periplasm] ⇌ 4-Hydroxybenzoate [cytosol] + H+ [cytosol]

98. L-valine reversible transport via proton symport (periplasm) (VALt2rpp)
   H+ [periplasm] + L-Valine [periplasm] ⇌ H+ [cytosol] + L-Valine [cytosol]

99. D-arabinose transport via proton symport (periplasm) (DARBt2rpp)
   H+ [periplasm] + D Arabinose [periplasm] → H+ [cytosol] + D Arabinose [cytosol]

100. D-arabinose transport via proton antiport (periplasm) (DARBt3ipp)
   H+ [periplasm] + D Arabinose [cytosol] → H+ [cytosol] + D Arabinose [periplasm]
   Genes: WP_058737470.1

101. Indole transport via proton symport, irreversible (periplasm) (INDOLEt2pp)
   H+ [cytosol] + Indole [cytosol] → H+ [periplasm] + Indole [periplasm]
   Genes: WP_058736301.1 or (WP_058736300.1 and WP_058736301.1) or (WP_058736300.1 and WP_058736301.1 and WP_082667851.1)

102. Indole transport via proton symport, reversible (periplasm) (INDOLEt2rpp)
   H+ [periplasm] + Indole [periplasm] ⇌ H+ [cytosol] + Indole [cytosol]

Genes: WP_082667981.1, WP_058735669.1, WP_058737048.1, WP_058737206.1, WP_058736851.1, WP_058737018.1, WP_058737278.1, WP_058737279.1, WP_058737284.1, WP_058736007.1, WP_058737470.1, WP_058736687.1, WP_058736116.1, WP_058737654.1, WP_058736934.1, WP_058736301.1, WP_058736300.1, WP_082667851.1, WP_058736663.1, WP_058735111.1, WP_058736578.1, WP_058735473.1, WP_058738059.1, WP_058735779.1, WP_058735628.1